modelSCE_Hemoglobin (edkerk/pcSecYeastSpecies): Transport (part 19 of 43)
Organism: Saccharomyces cerevisiae S288C
9744 reactions and 290 genes.
The model file names no subsystems; reactions are grouped by the subsystem or pathway that their identifiers have in BiGG, VMH, KEGG or MetaCyc, so a group may be only a fragment of its pathway.

- H2O [cytoplasm] + GTP [cytoplasm] + YDR367W_COP_coated [cytoplasm] → H+ [cytoplasm] + phosphate [cytoplasm] + GDP [cytoplasm] + YDR367W [Golgi]. YDR367W_COPII_common_ERGLA_Ypt1p_Uso1p_bug1p_Bet3p_Bet5p_Trs20p_Trs23p_Trs31p_Trs33p COPII fusion, no gene assigned.
- YDR367W_mature [Golgi] → YDR367W_folding [Golgi membrane]. YDR367W mature transportFromGolgiToOthercompartment, no gene assigned.
- YDR367W_folding [Golgi membrane] + YKL004W_folding [Golgi] → r_3428_complex [cytoplasm]. r_3428_complex_formation, no gene assigned.
- YDR367W_folding [Golgi membrane] + YKL004W_folding [Golgi] → r_3429_complex [cytoplasm]. r_3429_complex_formation, no gene assigned.
- YDR367W_folding [Golgi membrane] + YKL004W_folding [Golgi] → r_3430_complex [cytoplasm]. r_3430_complex_formation, no gene assigned.
- YDR367W_folding [Golgi membrane] + YKL004W_folding [Golgi] → r_3431_complex [cytoplasm]. r_3431_complex_formation, no gene assigned.
- YDR367W_folding [Golgi membrane] + YKL004W_folding [Golgi] → r_3432_complex [cytoplasm]. r_3432_complex_formation, no gene assigned.
- YDR367W_folding [Golgi membrane] + YKL004W_folding [Golgi] → r_3433_complex [cytoplasm]. r_3433_complex_formation, no gene assigned.
- YDR367W_folding [Golgi membrane] + YKL004W_folding [Golgi] → r_3434_complex [cytoplasm]. r_3434_complex_formation, no gene assigned.
- YDR367W_folding [Golgi membrane] + YKL004W_folding [Golgi] → r_3435_complex [cytoplasm]. r_3435_complex_formation, no gene assigned.
- YDR367W_folding [Golgi membrane] + YKL004W_folding [Golgi] → r_3436_complex [cytoplasm]. r_3436_complex_formation, no gene assigned.
- YDR367W_folding [Golgi membrane] + YKL004W_folding [Golgi] → r_3437_complex [cytoplasm]. r_3437_complex_formation, no gene assigned.
- YDR367W_folding [Golgi membrane] + YKL004W_folding [Golgi] → r_3438_complex [cytoplasm]. r_3438_complex_formation, no gene assigned.
- YDR367W_folding [Golgi membrane] + YKL004W_folding [Golgi] → r_3439_complex [cytoplasm]. r_3439_complex_formation, no gene assigned.
- YDR367W_folding [Golgi membrane] + YKL004W_folding [Golgi] → r_3440_complex [cytoplasm]. r_3440_complex_formation, no gene assigned.
- YDR367W_folding [Golgi membrane] + YKL004W_folding [Golgi] → r_3441_complex [cytoplasm]. r_3441_complex_formation, no gene assigned.
- YDR367W_folding [Golgi membrane] + YKL004W_folding [Golgi] → r_3442_complex [cytoplasm]. r_3442_complex_formation, no gene assigned.
- YDR367W_folding [Golgi membrane] + YKL004W_folding [Golgi] → r_3443_complex [cytoplasm]. r_3443_complex_formation, no gene assigned.
- YDR367W_folding [Golgi membrane] + YKL004W_folding [Golgi] → r_3444_complex [cytoplasm]. r_3444_complex_formation, no gene assigned.
- YDR367W_folding [Golgi membrane] + YKL004W_folding [Golgi] → r_3445_complex [cytoplasm]. r_3445_complex_formation, no gene assigned.
- YDR367W_folding [Golgi membrane] + YKL004W_folding [Golgi] → r_3446_complex [cytoplasm]. r_3446_complex_formation, no gene assigned.
- YDR367W_folding [Golgi membrane] + YKL004W_folding [Golgi] → r_3447_complex [cytoplasm]. r_3447_complex_formation, no gene assigned.
- YDR367W_folding [Golgi membrane] + YKL004W_folding [Golgi] → r_3448_complex [cytoplasm]. r_3448_complex_formation, no gene assigned.
- YDR367W_folding [Golgi membrane] + YKL004W_folding [Golgi] → r_3449_complex [cytoplasm]. r_3449_complex_formation, no gene assigned.
- YDR367W_folding [Golgi membrane] + YKL004W_folding [Golgi] → r_3450_complex [cytoplasm]. r_3450_complex_formation, no gene assigned.
- YDR367W_folding [Golgi membrane] + YKL004W_folding [Golgi] → r_3451_complex [cytoplasm]. r_3451_complex_formation, no gene assigned.
- YDR367W_folding [Golgi membrane] + YKL004W_folding [Golgi] → r_3452_complex [cytoplasm]. r_3452_complex_formation, no gene assigned.
- YDR367W_folding [Golgi membrane] + YKL004W_folding [Golgi] → r_3453_complex [cytoplasm]. r_3453_complex_formation, no gene assigned.
- YDR367W_folding [Golgi membrane] + YKL004W_folding [Golgi] → r_3454_complex [cytoplasm]. r_3454_complex_formation, no gene assigned.
- YDR367W_folding [Golgi membrane] + YKL004W_folding [Golgi] → r_3455_complex [cytoplasm]. r_3455_complex_formation, no gene assigned.
- YDR367W_folding [Golgi membrane] + YKL004W_folding [Golgi] → r_3456_complex [cytoplasm]. r_3456_complex_formation, no gene assigned.
- YDR367W_folding [Golgi membrane] + YKL004W_folding [Golgi] → r_3457_complex [cytoplasm]. r_3457_complex_formation, no gene assigned.
- YDR367W_folding [Golgi membrane] + YKL004W_folding [Golgi] → r_3458_complex [cytoplasm]. r_3458_complex_formation, no gene assigned.
- YDR367W_folding [Golgi membrane] + YKL004W_folding [Golgi] → r_3459_complex [cytoplasm]. r_3459_complex_formation, no gene assigned.
- YDR367W_folding [Golgi membrane] + YKL004W_folding [Golgi] → r_3460_complex [cytoplasm]. r_3460_complex_formation, no gene assigned.
- YDR367W_folding [Golgi membrane] + YKL004W_folding [Golgi] → r_3461_complex [cytoplasm]. r_3461_complex_formation, no gene assigned.
- YDR367W_folding [Golgi membrane] + YKL004W_folding [Golgi] → r_3462_complex [cytoplasm]. r_3462_complex_formation, no gene assigned.
- YDR367W_folding [Golgi membrane] + YKL004W_folding [Golgi] → r_3463_complex [cytoplasm]. r_3463_complex_formation, no gene assigned.
- YDR367W_folding [Golgi membrane] + YKL004W_folding [Golgi] → r_3464_complex [cytoplasm]. r_3464_complex_formation, no gene assigned.
- YDR367W_folding [Golgi membrane] + YKL004W_folding [Golgi] → r_3465_complex [cytoplasm]. r_3465_complex_formation, no gene assigned.
- YDR367W_folding [Golgi membrane] + YKL004W_folding [Golgi] → r_3466_complex [cytoplasm]. r_3466_complex_formation, no gene assigned.
- YDR367W_folding [Golgi membrane] + YKL004W_folding [Golgi] → r_3467_complex [cytoplasm]. r_3467_complex_formation, no gene assigned.
- YDR367W_folding [Golgi membrane] + YKL004W_folding [Golgi] → r_3468_complex [cytoplasm]. r_3468_complex_formation, no gene assigned.
- YDR367W_folding [Golgi membrane] + YKL004W_folding [Golgi] → r_3469_complex [cytoplasm]. r_3469_complex_formation, no gene assigned.
- YDR367W_folding [Golgi membrane] + YKL004W_folding [Golgi] → r_3470_complex [cytoplasm]. r_3470_complex_formation, no gene assigned.
- YDR367W_folding [Golgi membrane] + YKL004W_folding [Golgi] → r_3471_complex [cytoplasm]. r_3471_complex_formation, no gene assigned.
- YDR367W_folding [Golgi membrane] + YKL004W_folding [Golgi] → r_3472_complex [cytoplasm]. r_3472_complex_formation, no gene assigned.
- YDR367W_folding [Golgi membrane] + YKL004W_folding [Golgi] → r_3473_complex [cytoplasm]. r_3473_complex_formation, no gene assigned.
- YDR367W_folding [Golgi membrane] + YKL004W_folding [Golgi] → r_3474_complex [cytoplasm]. r_3474_complex_formation, no gene assigned.
- YDR367W_folding [Golgi membrane] + YKL004W_folding [Golgi] → r_3475_complex [cytoplasm]. r_3475_complex_formation, no gene assigned.
- YDR367W_folding [Golgi membrane] + YKL004W_folding [Golgi] → r_3476_complex [cytoplasm]. r_3476_complex_formation, no gene assigned.
- YDR367W_folding [Golgi membrane] + YKL004W_folding [Golgi] → r_3477_complex [cytoplasm]. r_3477_complex_formation, no gene assigned.
- H2O [cytoplasm] + YDR371W_translocate_3 [cytoplasm] → YDR371W [endoplasmic reticulum] + YDR371W_sp [endoplasmic reticulum]. YDR371W Signal peptidase, no gene assigned.
- YDR371W_sp [endoplasmic reticulum] → YDR371W_sp [cytoplasm]. YDR371W_export sp to cytosol, no gene assigned.
- 8 Ubiquitin_for_Transfer [cytoplasm] + YDR371W_M9_misf_G5 [endoplasmic reticulum] → 8 Ubiquitin [cytoplasm] + YDR371W_M9_misf_G6 [cytoplasm]. YDR371W_M9_Survaliancecplx formation of misfoled protein_Yos9p_Hrd1p_Hrd3p, no gene assigned.
- YDR371W_M9_misf_G6 [cytoplasm] → 8 N-acetyl-alpha-D-glucosamine 1-phosphate [cytoplasm] + 28 D-mannose [endoplasmic reticulum] + YDR371W_misfolding [cytoplasm]. YDR371W M9 ERAD sec Dsk2p Rad23p Png1p Uba1p complex, no gene assigned.
- YDR371W_M8_COP_coated [endoplasmic reticulum] → YDR371W_M8_COP_coated [cytoplasm]. YDR371W_M8_COPII_common_ERGLA_Sec12p_Sar1p_Sec23p_Sec24p_Erv29p COPII formation, no gene assigned.
- H2O [cytoplasm] + GTP [cytoplasm] + YDR371W_M8_COP_coated [cytoplasm] → H+ [cytoplasm] + phosphate [cytoplasm] + GDP [cytoplasm] + YDR371W_M8 [Golgi]. YDR371W_M8_COPII_common_ERGLA_Ypt1p_Uso1p_bug1p_Bet3p_Bet5p_Trs20p_Trs23p_Trs31p_Trs33p COPII fusion, no gene assigned.
- H2O [cytoplasm] + GTP [cytoplasm] + YDR371W_M8_GNG_G4_mature [Golgi] → H+ [cytoplasm] + phosphate [cytoplasm] + GDP [cytoplasm] + YDR371W_M8_GNG_G4_mature [cell envelope]. YDR371W M8 GNG G4 mature HDSVI Arf1p Pep12p Swa2p Chc1p Clc1p Apl4p Apl2p Apm1p Aps1p, no gene assigned.
- H2O [cytoplasm] + GTP [cytoplasm] + YDR371W_M8_GNG_G4_mature [cell envelope] → H+ [cytoplasm] + phosphate [cytoplasm] + GDP [cytoplasm] + YDR371W_folding [extracellular]. YDR371W M8 GNG G4 mature HDSVII Vps1p Chc1p Clc1p, no gene assigned.
- YDR371W_folding [extracellular] → r_4331_1_fwd_complex [cytoplasm]. r_4331_1_fwd_complex_formation, no gene assigned.
- YDR371W_folding [extracellular] → r_4331_1_rvs_complex [cytoplasm]. r_4331_1_rvs_complex_formation, no gene assigned.
- 5 H2O [cytoplasm] + 5 ATP [cytoplasm] + YDR373W_translocate_3 [cytoplasm] → 5 H+ [cytoplasm] + 5 phosphate [cytoplasm] + 5 ADP [cytoplasm] + YDR373W [endoplasmic reticulum]. YDR373W_Post_translation_PSTA_sec_BIP_NEFS_complex, no gene assigned.
- 8 Ubiquitin_for_Transfer [cytoplasm] + YDR373W_misf_G5 [endoplasmic reticulum] → 8 Ubiquitin [cytoplasm] + YDR373W_misf_G6 [cytoplasm]. YDR373W_Survaliancecplx formation of misfoled protein_Yos9p_Hrd1p_Hrd3p, no gene assigned.
- YDR373W_COP_coated [endoplasmic reticulum] → YDR373W_COP_coated [cytoplasm]. YDR373W_COPII_common_ERGLA_Sec12p_Sar1p_Sec23p_Sec24p_Erv29p COPII formation, no gene assigned.
- H2O [cytoplasm] + GTP [cytoplasm] + YDR373W_COP_coated [cytoplasm] → H+ [cytoplasm] + phosphate [cytoplasm] + GDP [cytoplasm] + YDR373W [Golgi]. YDR373W_COPII_common_ERGLA_Ypt1p_Uso1p_bug1p_Bet3p_Bet5p_Trs20p_Trs23p_Trs31p_Trs33p COPII fusion, no gene assigned.
- H2O [cytoplasm] + GTP [cytoplasm] + YDR373W_mature [Golgi] → H+ [cytoplasm] + phosphate [cytoplasm] + GDP [cytoplasm] + YDR373W_folding [cell envelope]. YDR373W mature LDSV Arf1p Sec3p Sec5p Sec6p Sec8p Sec10p Sec15p Exo70p Exo84p Sec4p Chc1p Clc1p, no gene assigned.
- YDR373W_folding [cell envelope] + YNL267W_folding [nucleus] → r_2836_complex [cytoplasm]. r_2836_complex_formation, no gene assigned.
- YDR373W_folding [cell envelope] + YNL267W_folding [nucleus] → r_2837_complex [cytoplasm]. r_2837_complex_formation, no gene assigned.
- YDR373W_folding [cell envelope] + YNL267W_folding [nucleus] → r_2838_complex [cytoplasm]. r_2838_complex_formation, no gene assigned.
- YDR373W_folding [cell envelope] + YNL267W_folding [nucleus] → r_2839_complex [cytoplasm]. r_2839_complex_formation, no gene assigned.
- YDR373W_folding [cell envelope] + YNL267W_folding [nucleus] → r_2840_complex [cytoplasm]. r_2840_complex_formation, no gene assigned.
- YDR373W_folding [cell envelope] + YNL267W_folding [nucleus] → r_2841_complex [cytoplasm]. r_2841_complex_formation, no gene assigned.
- YDR373W_folding [cell envelope] + YNL267W_folding [nucleus] → r_2842_complex [cytoplasm]. r_2842_complex_formation, no gene assigned.
- YDR373W_folding [cell envelope] + YNL267W_folding [nucleus] → r_2843_complex [cytoplasm]. r_2843_complex_formation, no gene assigned.
- YDR376W_peptide [cytoplasm] → YDR376W_peptide [mitochondrion]. Importing YDR376W into m, no gene assigned.
- YDR376W_subunit [mitochondrion] → YDR376W_subunit [cytoplasm]. export YDR376W subunit from m, no gene assigned.
- YDR377W_peptide [cytoplasm] → YDR377W_peptide [mitochondrion]. Importing YDR377W into m, no gene assigned.
- YDR377W_subunit [mitochondrion] → YDR377W_subunit [cytoplasm]. export YDR377W subunit from m, no gene assigned.
- 7 H2O [cytoplasm] + 7 ATP [cytoplasm] + YDR384C_translocate_3 [cytoplasm] → 7 H+ [cytoplasm] + 7 phosphate [cytoplasm] + 7 ADP [cytoplasm] + YDR384C [endoplasmic reticulum]. YDR384C_Post_translation_PSTA_sec_BIP_NEFS_complex, no gene assigned.
- 8 Ubiquitin_for_Transfer [cytoplasm] + YDR384C_misf_G5 [endoplasmic reticulum] → 8 Ubiquitin [cytoplasm] + YDR384C_misf_G6 [cytoplasm]. YDR384C_Survaliancecplx formation of misfoled protein_Yos9p_Hrd1p_Hrd3p, no gene assigned.
- YDR384C_COP_coated [endoplasmic reticulum] → YDR384C_COP_coated [cytoplasm]. YDR384C_COPII_common_ERGLA_Sec12p_Sar1p_Sec23p_Sec24p_Erv29p COPII formation, no gene assigned.
- H2O [cytoplasm] + GTP [cytoplasm] + YDR384C_COP_coated [cytoplasm] → H+ [cytoplasm] + phosphate [cytoplasm] + GDP [cytoplasm] + YDR384C [Golgi]. YDR384C_COPII_common_ERGLA_Ypt1p_Uso1p_bug1p_Bet3p_Bet5p_Trs20p_Trs23p_Trs31p_Trs33p COPII fusion, no gene assigned.
- H2O [cytoplasm] + GTP [cytoplasm] + YDR384C_mature [Golgi] → H+ [cytoplasm] + phosphate [cytoplasm] + GDP [cytoplasm] + YDR384C_folding [cell envelope]. YDR384C mature LDSV Arf1p Sec3p Sec5p Sec6p Sec8p Sec10p Sec15p Exo70p Exo84p Sec4p Chc1p Clc1p, no gene assigned.
- YDR384C_folding [cell envelope] → r_1115_1_fwd_complex [cytoplasm]. r_1115_1_fwd_complex_formation, no gene assigned.
- YDR384C_folding [cell envelope] → r_1115_1_rvs_complex [cytoplasm]. r_1115_1_rvs_complex_formation, no gene assigned.
- 14 H2O [cytoplasm] + 14 ATP [cytoplasm] + YDR387C_translocate_3 [cytoplasm] → 14 H+ [cytoplasm] + 14 phosphate [cytoplasm] + 14 ADP [cytoplasm] + YDR387C [endoplasmic reticulum]. YDR387C_Post_translation_PSTA_sec_BIP_NEFS_complex, no gene assigned.
- 8 Ubiquitin_for_Transfer [cytoplasm] + YDR387C_misf_G5 [endoplasmic reticulum] → 8 Ubiquitin [cytoplasm] + YDR387C_misf_G6 [cytoplasm]. YDR387C_Survaliancecplx formation of misfoled protein_Yos9p_Hrd1p_Hrd3p, no gene assigned.
- YDR387C_COP_coated [endoplasmic reticulum] → YDR387C_COP_coated [cytoplasm]. YDR387C_COPII_common_ERGLA_Sec12p_Sar1p_Sec23p_Sec24p_Erv29p COPII formation, no gene assigned.
- H2O [cytoplasm] + GTP [cytoplasm] + YDR387C_COP_coated [cytoplasm] → H+ [cytoplasm] + phosphate [cytoplasm] + GDP [cytoplasm] + YDR387C [Golgi]. YDR387C_COPII_common_ERGLA_Ypt1p_Uso1p_bug1p_Bet3p_Bet5p_Trs20p_Trs23p_Trs31p_Trs33p COPII fusion, no gene assigned.
- H2O [cytoplasm] + GTP [cytoplasm] + YDR387C_mature [Golgi] → H+ [cytoplasm] + phosphate [cytoplasm] + GDP [cytoplasm] + YDR387C_folding [cell envelope]. YDR387C mature LDSV Arf1p Sec3p Sec5p Sec6p Sec8p Sec10p Sec15p Exo70p Exo84p Sec4p Chc1p Clc1p, no gene assigned.
- YDR387C_folding [cell envelope] → r_1166_20_complex [cytoplasm]. r_1166_20_complex_formation, no gene assigned.
- YDR408C_peptide [cytoplasm] → YDR408C_peptide [nucleus]. Importing YDR408C into n, no gene assigned.
- YDR408C_subunit [nucleus] → YDR408C_subunit [cytoplasm]. export YDR408C subunit from n, no gene assigned.
- H2O [cytoplasm] + YDR437W_translocate_3 [cytoplasm] → YDR437W [endoplasmic reticulum] + YDR437W_sp [endoplasmic reticulum]. YDR437W Signal peptidase, no gene assigned.
- YDR437W_sp [endoplasmic reticulum] → YDR437W_sp [cytoplasm]. YDR437W_export sp to cytosol, no gene assigned.
- YDR437W_GPI_G1 [endoplasmic reticulum] → palmitate [endoplasmic reticulum membrane] + YDR437W_GPI_G2 [endoplasmic reticulum]. YDR437W_GPI_removes the acyl chain from the inositol_Bst1p, no gene assigned.
- 8 Ubiquitin_for_Transfer [cytoplasm] + YDR437W_GPI_G6_misf_G5 [endoplasmic reticulum] → 8 Ubiquitin [cytoplasm] + YDR437W_GPI_G6_misf_G6 [cytoplasm]. YDR437W GPI G6 ERADM sec Sbh1p Sss1p Ssh1p Cdc48p Ubx2p Ufd1p Npl4p complex, no gene assigned.
- YDR437W_GPI_G6_GPI_G1_COP [endoplasmic reticulum] → YDR437W_GPI_G6_GPI_G2_COP [cytoplasm]. YDR437W_GPI_G6_COPII_GPI_ERGLB_Sec13p_Sec31p_Sec16p_Sed4p_Sec5p_Sec17p COPII formation, no gene assigned.
- H2O [cytoplasm] + GTP [cytoplasm] + YDR437W_GPI_G6_GPI_G2_COP [cytoplasm] → H+ [cytoplasm] + phosphate [cytoplasm] + GDP [cytoplasm] + YDR437W_GPI_G6 [Golgi]. YDR437W_GPI_G6_COPII_GPI_ERGLB_Ypt1p_Uso1p_bug1p_Bet3p_Bet5p_Trs20p_Trs23p_Trs31p_Trs33p COPII fusion, no gene assigned.
- 2 H2O [cytoplasm] + 2 GTP [cytoplasm] + YDR437W_GPI_G6_mature [Golgi] → 2 H+ [cytoplasm] + 2 phosphate [cytoplasm] + 2 GDP [cytoplasm] + YDR437W_GPI_G6_mature_COPI_G1 [cytoplasm]. YDR437W GPI G6 mature GLER COPI formation Arf1p Gea1p Gea2p Rer1p Erd2p Cop1p Sec26p Sec27p Sec21p Ret2p Sec28p Ret3p, no gene assigned.
- YDR437W_GPI_G6_mature_COPI_G1 [cytoplasm] → YDR437W_mature [endoplasmic reticulum]. YDR437W GPI G6 mature GLER COPI uncoating and fission Rer1p Ret2p Cop1p Sec27p Sec21p Bet1p, no gene assigned.
- YDR437W_mature [endoplasmic reticulum] → YDR437W_folding [endoplasmic reticulum membrane]. YDR437W_GPI_G6_mature_GLER3_final demand, no gene assigned.
- YDR437W_folding [endoplasmic reticulum membrane] + YGR216C_folding [cytoplasm] + YNL038W_folding [cytoplasm] + YPL076W_folding [cytoplasm] + YPL175W_folding [endoplasmic reticulum membrane] + YPL096C_A_folding [endoplasmic reticulum membrane] → r_4234_fwd_complex [cytoplasm]. r_4234_fwd_complex_formation, no gene assigned.
- YDR437W_folding [endoplasmic reticulum membrane] + YGR216C_folding [cytoplasm] + YNL038W_folding [cytoplasm] + YPL076W_folding [cytoplasm] + YPL175W_folding [endoplasmic reticulum membrane] + YPL096C_A_folding [endoplasmic reticulum membrane] → r_4234_rvs_complex [cytoplasm]. r_4234_rvs_complex_formation, no gene assigned.
- YDR437W_folding [endoplasmic reticulum membrane] + YGR216C_folding [cytoplasm] + YNL038W_folding [cytoplasm] + YPL076W_folding [cytoplasm] + YPL175W_folding [endoplasmic reticulum membrane] + YPL096C_A_folding [endoplasmic reticulum membrane] → r_4701_complex [cytoplasm]. r_4701_complex_formation, no gene assigned.
- YDR440W_peptide [cytoplasm] → YDR440W_peptide [nucleus]. Importing YDR440W into n, no gene assigned.
- YDR440W_subunit [nucleus] → YDR440W_subunit [cytoplasm]. export YDR440W subunit from n, no gene assigned.
- H2O [cytoplasm] + YDR452W_translocate_3 [cytoplasm] → YDR452W [endoplasmic reticulum] + YDR452W_sp [endoplasmic reticulum]. YDR452W Signal peptidase, no gene assigned.
- YDR452W_sp [endoplasmic reticulum] → YDR452W_sp [cytoplasm]. YDR452W_export sp to cytosol, no gene assigned.
- 8 Ubiquitin_for_Transfer [cytoplasm] + YDR452W_M9_misf_G5 [endoplasmic reticulum] → 8 Ubiquitin [cytoplasm] + YDR452W_M9_misf_G6 [cytoplasm]. YDR452W_M9_Survaliancecplx formation of misfoled protein_Yos9p_Hrd1p_Hrd3p, no gene assigned.
- YDR452W_M9_misf_G6 [cytoplasm] → 6 N-acetyl-alpha-D-glucosamine 1-phosphate [cytoplasm] + 21 D-mannose [endoplasmic reticulum] + YDR452W_misfolding [cytoplasm]. YDR452W M9 ERAD sec Dsk2p Rad23p Png1p Uba1p complex, no gene assigned.
- YDR452W_M8_COP_coated [endoplasmic reticulum] → YDR452W_M8_COP_coated [cytoplasm]. YDR452W_M8_COPII_common_ERGLA_Sec12p_Sar1p_Sec23p_Sec24p_Erv29p COPII formation, no gene assigned.
- H2O [cytoplasm] + GTP [cytoplasm] + YDR452W_M8_COP_coated [cytoplasm] → H+ [cytoplasm] + phosphate [cytoplasm] + GDP [cytoplasm] + YDR452W_M8 [Golgi]. YDR452W_M8_COPII_common_ERGLA_Ypt1p_Uso1p_bug1p_Bet3p_Bet5p_Trs20p_Trs23p_Trs31p_Trs33p COPII fusion, no gene assigned.
- 4 H2O [cytoplasm] + 4 GTP [cytoplasm] + YDR452W_M8_GNG_G4_mature [Golgi] → 4 H+ [cytoplasm] + 4 phosphate [cytoplasm] + 4 GDP [cytoplasm] + YDR452W_folding [vacuolar membrane]. YDR452W_M8_GNG_G4_mature_Direct vacuol transit pathway_Apl6p_Aps3p_Apm3p_Apl5p_Vam3p_Clc1p_Chc1p_Arf1p_Swa2p_Vps1p, no gene assigned.
- YDR452W_folding [vacuolar membrane] → r_4333_2_fwd_complex [cytoplasm]. r_4333_2_fwd_complex_formation, no gene assigned.
- YDR452W_folding [vacuolar membrane] → r_4333_2_rvs_complex [cytoplasm]. r_4333_2_rvs_complex_formation, no gene assigned.
- YDR452W_folding [vacuolar membrane] → r_4335_complex [cytoplasm]. r_4335_complex_formation, no gene assigned.
- YDR452W_folding [vacuolar membrane] → r_4403_2_complex [cytoplasm]. r_4403_2_complex_formation, no gene assigned.
- 5 H2O [cytoplasm] + 5 ATP [cytoplasm] + YDR453C_translocate_3 [cytoplasm] → 5 H+ [cytoplasm] + 5 phosphate [cytoplasm] + 5 ADP [cytoplasm] + YDR453C [endoplasmic reticulum]. YDR453C_Post_translation_PSTA_sec_BIP_NEFS_complex, no gene assigned.
- 8 Ubiquitin_for_Transfer [cytoplasm] + YDR453C_DSB_misf_G5 [endoplasmic reticulum] → 8 Ubiquitin [cytoplasm] + YDR453C_DSB_misf_G6 [cytoplasm]. YDR453C_DSB_Survaliancecplx formation of misfoled protein_Yos9p_Hrd1p_Hrd3p, no gene assigned.
- YDR453C_DSB_COP_coated [endoplasmic reticulum] → YDR453C_DSB_COP_coated [cytoplasm]. YDR453C_DSB_COPII_common_ERGLA_Sec12p_Sar1p_Sec23p_Sec24p_Erv29p COPII formation, no gene assigned.
- H2O [cytoplasm] + GTP [cytoplasm] + YDR453C_DSB_COP_coated [cytoplasm] → H+ [cytoplasm] + phosphate [cytoplasm] + GDP [cytoplasm] + YDR453C_DSB [Golgi]. YDR453C_DSB_COPII_common_ERGLA_Ypt1p_Uso1p_bug1p_Bet3p_Bet5p_Trs20p_Trs23p_Trs31p_Trs33p COPII fusion, no gene assigned.
- YDR453C_DSB_mature [Golgi] → YDR453C_folding [cytoplasm]. YDR453C DSB mature transportFromGolgiToOthercompartment, no gene assigned.
- 10 YDR453C_folding [cytoplasm] + 2 YGR209C_folding [Golgi membrane] → r_0550_1_complex [cytoplasm]. r_0550_1_complex_formation, no gene assigned.
- 10 YDR453C_folding [cytoplasm] + YLR043C_folding [Golgi membrane] → r_0550_2_complex [cytoplasm]. r_0550_2_complex_formation, no gene assigned.
- YDR454C_peptide [cytoplasm] → YDR454C_peptide [nucleus]. Importing YDR454C into n, no gene assigned.
- YDR454C_subunit [nucleus] → YDR454C_subunit [cytoplasm]. export YDR454C subunit from n, no gene assigned.
- H2O [cytoplasm] + YDR456W_translocate_3 [cytoplasm] → YDR456W [endoplasmic reticulum] + YDR456W_sp [endoplasmic reticulum]. YDR456W Signal peptidase, no gene assigned.
- YDR456W_sp [endoplasmic reticulum] → YDR456W_sp [cytoplasm]. YDR456W_export sp to cytosol, no gene assigned.
- 8 Ubiquitin_for_Transfer [cytoplasm] + YDR456W_M9_misf_G5 [endoplasmic reticulum] → 8 Ubiquitin [cytoplasm] + YDR456W_M9_misf_G6 [cytoplasm]. YDR456W M9 ERADM sec Sbh1p Sss1p Ssh1p Cdc48p Ubx2p Ufd1p Npl4p complex, no gene assigned.
- YDR456W_M9_misf_G6 [cytoplasm] → 8 N-acetyl-alpha-D-glucosamine 1-phosphate [cytoplasm] + 28 D-mannose [endoplasmic reticulum] + YDR456W_misfolding [cytoplasm]. YDR456W M9 ERAD sec Dsk2p Rad23p Png1p Uba1p complex, no gene assigned.
- YDR456W_M8_COP_coated [endoplasmic reticulum] → YDR456W_M8_COP_coated [cytoplasm]. YDR456W_M8_COPII_common_ERGLA_Sec12p_Sar1p_Sec23p_Sec24p_Erv29p COPII formation, no gene assigned.
- H2O [cytoplasm] + GTP [cytoplasm] + YDR456W_M8_COP_coated [cytoplasm] → H+ [cytoplasm] + phosphate [cytoplasm] + GDP [cytoplasm] + YDR456W_M8 [Golgi]. YDR456W_M8_COPII_common_ERGLA_Ypt1p_Uso1p_bug1p_Bet3p_Bet5p_Trs20p_Trs23p_Trs31p_Trs33p COPII fusion, no gene assigned.
- 2 H2O [cytoplasm] + 2 GTP [cytoplasm] + YDR456W_M8_GNG_G4_mature [Golgi] → 2 H+ [cytoplasm] + 2 phosphate [cytoplasm] + 2 GDP [cytoplasm] + YDR456W_M8_GNG_G4_mature_COPI_G1 [cytoplasm]. YDR456W M8 GNG G4 mature GLER COPI formation Arf1p Gea1p Gea2p Rer1p Erd2p Cop1p Sec26p Sec27p Sec21p Ret2p Sec28p Ret3p, no gene assigned.
- YDR456W_M8_GNG_G4_mature_COPI_G1 [cytoplasm] → YDR456W_mature [endoplasmic reticulum]. YDR456W M8 GNG G4 mature GLER COPI uncoating and fission Rer1p Ret2p Cop1p Sec27p Sec21p Bet1p, no gene assigned.
- YDR456W_mature [endoplasmic reticulum] → YDR456W_folding [endoplasmic reticulum membrane]. YDR456W_M8_GNG_G4_mature_GLER3_final demand, no gene assigned.
- YDR456W_folding [endoplasmic reticulum membrane] → r_1249_1_fwd_complex [cytoplasm]. r_1249_1_fwd_complex_formation, no gene assigned.
- YDR456W_folding [endoplasmic reticulum membrane] → r_1249_1_rvs_complex [cytoplasm]. r_1249_1_rvs_complex_formation, no gene assigned.
- YDR456W_folding [endoplasmic reticulum membrane] → r_1258_1_fwd_complex [cytoplasm]. r_1258_1_fwd_complex_formation, no gene assigned.
- YDR456W_folding [endoplasmic reticulum membrane] → r_1258_1_rvs_complex [cytoplasm]. r_1258_1_rvs_complex_formation, no gene assigned.
- 14 H2O [cytoplasm] + 14 ATP [cytoplasm] + YDR481C_translocate_3 [cytoplasm] → 14 H+ [cytoplasm] + 14 phosphate [cytoplasm] + 14 ADP [cytoplasm] + YDR481C [endoplasmic reticulum]. YDR481C_Post_translation_PSTA_sec_BIP_NEFS_complex, no gene assigned.
- 8 Ubiquitin_for_Transfer [cytoplasm] + YDR481C_M9_misf_G5 [endoplasmic reticulum] → 8 Ubiquitin [cytoplasm] + YDR481C_M9_misf_G6 [cytoplasm]. YDR481C_M9_Survaliancecplx formation of misfoled protein_Yos9p_Hrd1p_Hrd3p, no gene assigned.
- YDR481C_M9_misf_G6 [cytoplasm] → 4 N-acetyl-alpha-D-glucosamine 1-phosphate [cytoplasm] + 14 D-mannose [endoplasmic reticulum] + YDR481C_misfolding [cytoplasm]. YDR481C M9 ERAD sec Dsk2p Rad23p Png1p Uba1p complex, no gene assigned.
- YDR481C_M8_COP_coated [endoplasmic reticulum] → YDR481C_M8_COP_coated [cytoplasm]. YDR481C_M8_COPII_common_ERGLA_Sec12p_Sar1p_Sec23p_Sec24p_Erv29p COPII formation, no gene assigned.
- H2O [cytoplasm] + GTP [cytoplasm] + YDR481C_M8_COP_coated [cytoplasm] → H+ [cytoplasm] + phosphate [cytoplasm] + GDP [cytoplasm] + YDR481C_M8 [Golgi]. YDR481C_M8_COPII_common_ERGLA_Ypt1p_Uso1p_bug1p_Bet3p_Bet5p_Trs20p_Trs23p_Trs31p_Trs33p COPII fusion, no gene assigned.
- 4 H2O [cytoplasm] + 4 GTP [cytoplasm] + YDR481C_M8_GNG_G4_mature [Golgi] → 4 H+ [cytoplasm] + 4 phosphate [cytoplasm] + 4 GDP [cytoplasm] + YDR481C_M8_GNG_G4_mature_CPY_G1 [vacuole]. YDR481C M8 GNG G4 mature CPYI Gga1p Gga2p Arf1p Apl4p Apl2p Apm1p Aps1p Chc1p Clc1p Pep12p Vps45p Vps5p Swa2p, no gene assigned.
- H2O [cytoplasm] + ATP [cytoplasm] + YDR481C_M8_GNG_G4_mature_CPY_G1 [vacuole] → H+ [cytoplasm] + phosphate [cytoplasm] + ADP [cytoplasm] + YDR481C_folding [vacuole]. YDR481C M8 GNG G4 mature CPYII Vps4p Vps27p Apl6p Aps3p Apm3p Apl5p Vam3p, no gene assigned.
- YDR481C_folding [vacuole] → r_0188_complex [cytoplasm]. r_0188_complex_formation, no gene assigned.
- H2O [cytoplasm] + YDR483W_translocate_3 [cytoplasm] → YDR483W [endoplasmic reticulum] + YDR483W_sp [endoplasmic reticulum]. YDR483W Signal peptidase, no gene assigned.
- YDR483W_sp [endoplasmic reticulum] → YDR483W_sp [cytoplasm]. YDR483W_export sp to cytosol, no gene assigned.
- 8 Ubiquitin_for_Transfer [cytoplasm] + YDR483W_M9_misf_G5 [endoplasmic reticulum] → 8 Ubiquitin [cytoplasm] + YDR483W_M9_misf_G6 [cytoplasm]. YDR483W_M9_Survaliancecplx formation of misfoled protein_Yos9p_Hrd1p_Hrd3p, no gene assigned.
- YDR483W_M9_misf_G6 [cytoplasm] → 2 N-acetyl-alpha-D-glucosamine 1-phosphate [cytoplasm] + 7 D-mannose [endoplasmic reticulum] + YDR483W_misfolding [cytoplasm]. YDR483W M9 ERAD sec Dsk2p Rad23p Png1p Uba1p complex, no gene assigned.
- YDR483W_M8_COP_coated [endoplasmic reticulum] → YDR483W_M8_COP_coated [cytoplasm]. YDR483W_M8_COPII_common_ERGLA_Sec12p_Sar1p_Sec23p_Sec24p_Erv29p COPII formation, no gene assigned.
- H2O [cytoplasm] + GTP [cytoplasm] + YDR483W_M8_COP_coated [cytoplasm] → H+ [cytoplasm] + phosphate [cytoplasm] + GDP [cytoplasm] + YDR483W_M8 [Golgi]. YDR483W_M8_COPII_common_ERGLA_Ypt1p_Uso1p_bug1p_Bet3p_Bet5p_Trs20p_Trs23p_Trs31p_Trs33p COPII fusion, no gene assigned.
- YDR483W_M8_GNG_G4_mature [Golgi] → YDR483W_folding [Golgi membrane]. YDR483W M8 GNG G4 mature transportFromGolgiToOthercompartment, no gene assigned.
- 2 YDR483W_folding [Golgi membrane] → r_0192_3_complex [cytoplasm]. r_0192_3_complex_formation, no gene assigned.
- YBR205W_folding [cytoplasm] + YDR483W_folding [Golgi membrane] + YOR099W_folding [Golgi membrane] → sec_Kre2p_ktr1p_ktr3p_complex [Golgi membrane]. sec_Kre2p_ktr1p_ktr3p_complex_formation, no gene assigned.
- YDR487C_peptide [cytoplasm] → YDR487C_peptide [mitochondrion]. Importing YDR487C into m, no gene assigned.
- YDR487C_subunit [mitochondrion] → YDR487C_subunit [cytoplasm]. export YDR487C subunit from m, no gene assigned.
- 15 H2O [cytoplasm] + 15 ATP [cytoplasm] + YDR497C_translocate_3 [cytoplasm] → 15 H+ [cytoplasm] + 15 phosphate [cytoplasm] + 15 ADP [cytoplasm] + YDR497C [endoplasmic reticulum]. YDR497C_Post_translation_PSTA_sec_BIP_NEFS_complex, no gene assigned.
- 8 Ubiquitin_for_Transfer [cytoplasm] + YDR497C_M9_misf_G5 [endoplasmic reticulum] → 8 Ubiquitin [cytoplasm] + YDR497C_M9_misf_G6 [cytoplasm]. YDR497C_M9_Survaliancecplx formation of misfoled protein_Yos9p_Hrd1p_Hrd3p, no gene assigned.
- YDR497C_M9_misf_G6 [cytoplasm] → 2 N-acetyl-alpha-D-glucosamine 1-phosphate [cytoplasm] + 7 D-mannose [endoplasmic reticulum] + YDR497C_misfolding [cytoplasm]. YDR497C M9 ERAD sec Dsk2p Rad23p Png1p Uba1p complex, no gene assigned.
- YDR497C_M8_COP_coated [endoplasmic reticulum] → YDR497C_M8_COP_coated [cytoplasm]. YDR497C_M8_COPII_common_ERGLA_Sec12p_Sar1p_Sec23p_Sec24p_Erv29p COPII formation, no gene assigned.
- H2O [cytoplasm] + GTP [cytoplasm] + YDR497C_M8_COP_coated [cytoplasm] → H+ [cytoplasm] + phosphate [cytoplasm] + GDP [cytoplasm] + YDR497C_M8 [Golgi]. YDR497C_M8_COPII_common_ERGLA_Ypt1p_Uso1p_bug1p_Bet3p_Bet5p_Trs20p_Trs23p_Trs31p_Trs33p COPII fusion, no gene assigned.
- H2O [cytoplasm] + GTP [cytoplasm] + YDR497C_M8_GNG_G4_mature [Golgi] → H+ [cytoplasm] + phosphate [cytoplasm] + GDP [cytoplasm] + YDR497C_folding [cell envelope]. YDR497C M8 GNG G4 mature LDSV Arf1p Sec3p Sec5p Sec6p Sec8p Sec10p Sec15p Exo70p Exo84p Sec4p Chc1p Clc1p, no gene assigned.
- YDR497C_folding [cell envelope] → r_1177_1_complex [cytoplasm]. r_1177_1_complex_formation, no gene assigned.
- H2O [cytoplasm] + YDR503C_translocate_3 [cytoplasm] → YDR503C [endoplasmic reticulum] + YDR503C_sp [endoplasmic reticulum]. YDR503C Signal peptidase, no gene assigned.
- YDR503C_sp [endoplasmic reticulum] → YDR503C_sp [cytoplasm]. YDR503C_export sp to cytosol, no gene assigned.
- 8 Ubiquitin_for_Transfer [cytoplasm] + YDR503C_misf_G5 [endoplasmic reticulum] → 8 Ubiquitin [cytoplasm] + YDR503C_misf_G6 [cytoplasm]. YDR503C_Survaliancecplx formation of misfoled protein_Yos9p_Hrd1p_Hrd3p, no gene assigned.
- YDR503C_COP_coated [endoplasmic reticulum] → YDR503C_COP_coated [cytoplasm]. YDR503C_COPII_common_ERGLA_Sec12p_Sar1p_Sec23p_Sec24p_Erv29p COPII formation, no gene assigned.
- H2O [cytoplasm] + GTP [cytoplasm] + YDR503C_COP_coated [cytoplasm] → H+ [cytoplasm] + phosphate [cytoplasm] + GDP [cytoplasm] + YDR503C [Golgi]. YDR503C_COPII_common_ERGLA_Ypt1p_Uso1p_bug1p_Bet3p_Bet5p_Trs20p_Trs23p_Trs31p_Trs33p COPII fusion, no gene assigned.
- H2O [cytoplasm] + GTP [cytoplasm] + YDR503C_mature [Golgi] → H+ [cytoplasm] + phosphate [cytoplasm] + GDP [cytoplasm] + YDR503C_folding [cell envelope]. YDR503C mature LDSV Arf1p Sec3p Sec5p Sec6p Sec8p Sec10p Sec15p Exo70p Exo84p Sec4p Chc1p Clc1p, no gene assigned.
- YDR503C_folding [cell envelope] → r_2360_complex [cytoplasm]. r_2360_complex_formation, no gene assigned.
- YDR503C_folding [cell envelope] → r_2361_complex [cytoplasm]. r_2361_complex_formation, no gene assigned.
- YDR503C_folding [cell envelope] → r_2362_complex [cytoplasm]. r_2362_complex_formation, no gene assigned.
- YDR503C_folding [cell envelope] → r_2363_complex [cytoplasm]. r_2363_complex_formation, no gene assigned.
- YDR503C_folding [cell envelope] → r_2364_complex [cytoplasm]. r_2364_complex_formation, no gene assigned.
- YDR503C_folding [cell envelope] → r_2365_complex [cytoplasm]. r_2365_complex_formation, no gene assigned.
- YDR503C_folding [cell envelope] → r_2366_complex [cytoplasm]. r_2366_complex_formation, no gene assigned.
- YDR503C_folding [cell envelope] → r_2367_complex [cytoplasm]. r_2367_complex_formation, no gene assigned.
- YDR503C_folding [cell envelope] → r_3232_complex [cytoplasm]. r_3232_complex_formation, no gene assigned.
- YDR503C_folding [cell envelope] → r_3233_complex [cytoplasm]. r_3233_complex_formation, no gene assigned.
- YDR503C_folding [cell envelope] → r_3234_complex [cytoplasm]. r_3234_complex_formation, no gene assigned.
- YDR503C_folding [cell envelope] → r_3235_complex [cytoplasm]. r_3235_complex_formation, no gene assigned.
- YDR503C_folding [cell envelope] → r_3236_complex [cytoplasm]. r_3236_complex_formation, no gene assigned.
- YDR503C_folding [cell envelope] → r_3237_complex [cytoplasm]. r_3237_complex_formation, no gene assigned.
- YDR503C_folding [cell envelope] → r_3238_complex [cytoplasm]. r_3238_complex_formation, no gene assigned.
- YDR503C_folding [cell envelope] → r_3239_complex [cytoplasm]. r_3239_complex_formation, no gene assigned.
- YDR503C_folding [cell envelope] → r_3248_complex [cytoplasm]. r_3248_complex_formation, no gene assigned.
- YDR503C_folding [cell envelope] → r_3249_complex [cytoplasm]. r_3249_complex_formation, no gene assigned.
- YDR503C_folding [cell envelope] → r_3250_complex [cytoplasm]. r_3250_complex_formation, no gene assigned.
- YDR503C_folding [cell envelope] → r_3251_complex [cytoplasm]. r_3251_complex_formation, no gene assigned.
- YDR508C_peptide [cytoplasm] → YDR508C_peptide [mitochondrion]. Importing YDR508C into m, no gene assigned.
- YDR508C_subunit [mitochondrion] → YDR508C_subunit [cytoplasm]. export YDR508C subunit from m, no gene assigned.
- H2O [cytoplasm] + YDR513W_translocate_3 [cytoplasm] → YDR513W [endoplasmic reticulum] + YDR513W_sp [endoplasmic reticulum]. YDR513W Signal peptidase, no gene assigned.
- YDR513W_sp [endoplasmic reticulum] → YDR513W_sp [cytoplasm]. YDR513W_export sp to cytosol, no gene assigned.
- 8 Ubiquitin_for_Transfer [cytoplasm] + YDR513W_DSB_misf_G5 [endoplasmic reticulum] → 8 Ubiquitin [cytoplasm] + YDR513W_DSB_misf_G6 [cytoplasm]. YDR513W_DSB_Survaliancecplx formation of misfoled protein_Yos9p_Hrd1p_Hrd3p, no gene assigned.
- YDR513W_DSB_COP_coated [endoplasmic reticulum] → YDR513W_DSB_COP_coated [cytoplasm]. YDR513W_DSB_COPII_common_ERGLA_Sec12p_Sar1p_Sec23p_Sec24p_Erv29p COPII formation, no gene assigned.
- H2O [cytoplasm] + GTP [cytoplasm] + YDR513W_DSB_COP_coated [cytoplasm] → H+ [cytoplasm] + phosphate [cytoplasm] + GDP [cytoplasm] + YDR513W_DSB [Golgi]. YDR513W_DSB_COPII_common_ERGLA_Ypt1p_Uso1p_bug1p_Bet3p_Bet5p_Trs20p_Trs23p_Trs31p_Trs33p COPII fusion, no gene assigned.
- YDR513W_DSB_mature [Golgi] → YDR513W_folding [cytoplasm]. YDR513W DSB mature transportFromGolgiToOthercompartment, no gene assigned.
- YDR529C_peptide [cytoplasm] → YDR529C_peptide [mitochondrion]. Importing YDR529C into m, no gene assigned.
- YDR529C_subunit [mitochondrion] → YDR529C_subunit [cytoplasm]. export YDR529C subunit from m, no gene assigned.
- YDR530C_peptide [cytoplasm] → YDR530C_peptide [nucleus]. Importing YDR530C into n, no gene assigned.
- YDR530C_subunit [nucleus] → YDR530C_subunit [cytoplasm]. export YDR530C subunit from n, no gene assigned.
- 14 H2O [cytoplasm] + 14 ATP [cytoplasm] + YDR536W_translocate_3 [cytoplasm] → 14 H+ [cytoplasm] + 14 phosphate [cytoplasm] + 14 ADP [cytoplasm] + YDR536W [endoplasmic reticulum]. YDR536W_Post_translation_PSTA_sec_BIP_NEFS_complex, no gene assigned.
- 8 Ubiquitin_for_Transfer [cytoplasm] + YDR536W_M9_misf_G5 [endoplasmic reticulum] → 8 Ubiquitin [cytoplasm] + YDR536W_M9_misf_G6 [cytoplasm]. YDR536W_M9_Survaliancecplx formation of misfoled protein_Yos9p_Hrd1p_Hrd3p, no gene assigned.
- YDR536W_M9_misf_G6 [cytoplasm] → 4 N-acetyl-alpha-D-glucosamine 1-phosphate [cytoplasm] + 14 D-mannose [endoplasmic reticulum] + YDR536W_misfolding [cytoplasm]. YDR536W M9 ERAD sec Dsk2p Rad23p Png1p Uba1p complex, no gene assigned.
- YDR536W_M8_COP_coated [endoplasmic reticulum] → YDR536W_M8_COP_coated [cytoplasm]. YDR536W_M8_COPII_common_ERGLA_Sec12p_Sar1p_Sec23p_Sec24p_Erv29p COPII formation, no gene assigned.
- H2O [cytoplasm] + GTP [cytoplasm] + YDR536W_M8_COP_coated [cytoplasm] → H+ [cytoplasm] + phosphate [cytoplasm] + GDP [cytoplasm] + YDR536W_M8 [Golgi]. YDR536W_M8_COPII_common_ERGLA_Ypt1p_Uso1p_bug1p_Bet3p_Bet5p_Trs20p_Trs23p_Trs31p_Trs33p COPII fusion, no gene assigned.
- H2O [cytoplasm] + GTP [cytoplasm] + YDR536W_M8_GNG_G4_mature [Golgi] → H+ [cytoplasm] + phosphate [cytoplasm] + GDP [cytoplasm] + YDR536W_folding [cell envelope]. YDR536W M8 GNG G4 mature LDSV Arf1p Sec3p Sec5p Sec6p Sec8p Sec10p Sec15p Exo70p Exo84p Sec4p Chc1p Clc1p, no gene assigned.
- YDR536W_folding [cell envelope] → r_1135_1_complex [cytoplasm]. r_1135_1_complex_formation, no gene assigned.
- YDR536W_folding [cell envelope] → r_1166_6_complex [cytoplasm]. r_1166_6_complex_formation, no gene assigned.
- YDR536W_folding [cell envelope] → r_1171_1_complex [cytoplasm]. r_1171_1_complex_formation, no gene assigned.
- YDR538W_peptide [cytoplasm] → YDR538W_peptide [mitochondrion]. Importing YDR538W into m, no gene assigned.
- YDR538W_subunit [mitochondrion] → YDR538W_subunit [cytoplasm]. export YDR538W subunit from m, no gene assigned.
- H2O [cytoplasm] + YEL004W_translocate_3 [cytoplasm] → YEL004W [endoplasmic reticulum] + YEL004W_sp [endoplasmic reticulum]. YEL004W Signal peptidase, no gene assigned.
- YEL004W_sp [endoplasmic reticulum] → YEL004W_sp [cytoplasm]. YEL004W_export sp to cytosol, no gene assigned.
- 8 Ubiquitin_for_Transfer [cytoplasm] + YEL004W_misf_G5 [endoplasmic reticulum] → 8 Ubiquitin [cytoplasm] + YEL004W_misf_G6 [cytoplasm]. YEL004W_ERADM_sec_Sbh1p_Sss1p_Ssh1p_Cdc48p_Ubx2p_Ufd1p_Npl4p_complex, no gene assigned.
- YEL004W_COP_coated [endoplasmic reticulum] → YEL004W_COP_coated [cytoplasm]. YEL004W_COPII_common_ERGLA_Sec12p_Sar1p_Sec23p_Sec24p_Erv29p COPII formation, no gene assigned.
- H2O [cytoplasm] + GTP [cytoplasm] + YEL004W_COP_coated [cytoplasm] → H+ [cytoplasm] + phosphate [cytoplasm] + GDP [cytoplasm] + YEL004W [Golgi]. YEL004W_COPII_common_ERGLA_Ypt1p_Uso1p_bug1p_Bet3p_Bet5p_Trs20p_Trs23p_Trs31p_Trs33p COPII fusion, no gene assigned.
- 2 H2O [cytoplasm] + 2 GTP [cytoplasm] + YEL004W_mature [Golgi] → 2 H+ [cytoplasm] + 2 phosphate [cytoplasm] + 2 GDP [cytoplasm] + YEL004W_mature_COPI_G1 [cytoplasm]. YEL004W mature GLER COPI formation Arf1p Gea1p Gea2p Rer1p Erd2p Cop1p Sec26p Sec27p Sec21p Ret2p Sec28p Ret3p, no gene assigned.
- YEL004W_mature_COPI_G1 [cytoplasm] → YEL004W_mature [endoplasmic reticulum]. YEL004W mature GLER COPI uncoating and fission Rer1p Ret2p Cop1p Sec27p Sec21p Bet1p, no gene assigned.
- YEL006W_peptide [cytoplasm] → YEL006W_peptide [mitochondrion]. Importing YEL006W into m, no gene assigned.